Lipids in an organism or community that the file does not name
Subsystem of SRR9274596.asm1 (Gibbons-Lab/2021_microbiome_course_data), a genome-scale metabolic model of an organism or community that the file does not name. It holds 7 reactions and 7 genes.
The model file names no subsystems; reactions are grouped by the subsystem or pathway that their identifiers have in BiGG, VMH, KEGG or MetaCyc, so a group may be only a fragment of its pathway.

- Decanoyl CoA + NAD+ <-> Trans-Dec-2-enoyl-CoA + H+ + NADH in the cytosol. Acyl CoA dehydrogenase  decanoyl CoA (EC 1.3.99.3), encoded by k141_313_90.
- Dodecanoyl CoA n C120CoA + NAD+ <-> H+ + NADH + Trans Dodec 2 enoyl CoA in the cytosol. Acyl CoA dehydrogenase  dodecanoyl CoA, encoded by k141_313_90.
- (S)-3-Hydroxydodecanoyl-CoA <-> H2O + Trans Dodec 2 enoyl CoA in the cytosol. 3 hydroxyacyl CoA dehydratase  3 hydroxydodecanoyl CoA (EC 4.2.1.17, 4.2.1.74), encoded by k141_379_30.
- NAD+ + Palmitoyl-CoA (n-C16:0CoA) <-> H+ + Trans-Hexadec-2-enoyl-CoA + NADH in the cytosol. Acyl-CoA dehydrogenase (hexadecanoyl-CoA), encoded by k141_313_90.
- S 3 Hydroxybutyryl CoA <-> Crotonoyl-CoA + H2O in the cytosol. 3 hydroxyacyl CoA dehydratase  3 hydroxybutanoyl CoA (EC 4.2.1.150, 4.2.1.17, 4.2.1.55), encoded by k141_379_30.
- 3-Hydroxy-2-methylpropanoate + NAD+ -> H+ + S Methylmalonate semialdehyde + NADH in the cytosol. 3 hydroxyacyl CoA dehydrogenase, no gene assigned.
- Acetyl-CoA + 17 H+ + 6 Malonyl CoA + 12 NADPH -> 6 CO2 + 7 CoA + 5 H2O + 12 NADP+ + Tetradecanoate (n-C14:0) in the cytosol. B-ketoacyl synthetase (n-C14:0) (EC 2.3.1.41), encoded by (k141_294_129 and k141_314_3 and k141_376_52 and k141_457_24) or (k141_148_7 and k141_294_129 and k141_314_3 and k141_376_52 and k141_457_24).